Organism: Mus musculus
Category: Metabolic

## Steps
1. NADH + Dihydroxyacetone phosphate + Hydrogen Ion => NAD + Glycerol 3-phosphate; enzyme: Glycerol-3-phosphate dehydrogenase [NAD(+)], cytoplasmic (Gpd1)
2. Anteisopentacosanoyl-CoA + Glycerol 3-phosphate => Coenzyme A + LPA(a-25:0/0:0); enzyme: Glycerol-3-phosphate acyltransferase 1, mitochondrial (Gpam)
3. Transport: LPA(a-25:0/0:0) [Mitochondrial Outer Membrane] => LPA(a-25:0/0:0) [Endoplasmic Reticulum Membrane]
4. LPA(a-25:0/0:0) + Tridecanoyl-CoA => Coenzyme A + PA(a-25:0/13:0); enzyme: 1-acyl-sn-glycerol-3-phosphate acyltransferase beta (Agpat2)
5. PA(a-25:0/13:0) + Water => DG(a-25:0/13:0/0:0) + Phosphate; enzyme: Phosphatidate phosphatase LPIN1 (Lpin1)
6. Isononadecanoyl-CoA + DG(a-25:0/13:0/0:0) => Coenzyme A + TG(a-25:0/13:0/i-19:0); enzyme: Diacylglycerol O-acyltransferase 1 (Dgat1)

## Linked pathways
Glycolysis via Dihydroxyacetone phosphate

## Proteins
Diacylglycerol O-acyltransferase 1 (Dgat1, Q9Z2A7); Glycerol-3-phosphate acyltransferase 1, mitochondrial (Gpam, Q61586); Phosphatidate phosphatase LPIN1 (Lpin1, Q91ZP3); 1-acyl-sn-glycerol-3-phosphate acyltransferase beta (Agpat2, Q8K3K7); Glycerol-3-phosphate dehydrogenase [NAD(+)], cytoplasmic (Gpd1, P13707)

## Metabolites
Anteisopentacosanoyl-CoA; Coenzyme A; DG(a-25:0/13:0/0:0); Dihydroxyacetone phosphate; Glycerol 3-phosphate; Hydrogen Ion; Isononadecanoyl-CoA; LPA(a-25:0/0:0); NAD; NADH; PA(a-25:0/13:0); Phosphate; TG(a-25:0/13:0/i-19:0); Tridecanoyl-CoA; Water

## Summary
A triglyceride (TG, triacylglycerol, TAG, or triacylglyceride) is an ester derived from glycerol and three fatty acids. Triglycerides are the main constituents of body fat in humans and other animals, as well as vegetable fat. They are also present in the blood to enable the bidirectional transference of adipose fat and blood glucose from the liver, and are a major component of human skin oils (Wikipedia). De novo biosynthesis of triglycerides is also known as the phosphatidic acid pathway, and it is mainly associated with the liver and adipose tissue. All membrane-localized enzymes are coloured dark green in the image. First, dihydroxyacetone phosphate (or glycerone phosphate) from glycolysis is used by the cytosolic enzyme glycerol-3-phosphate dehydrogenase [NAD(+)] to synthesize sn-glycerol 3-phosphate. Second, the mitochondrial outer membrane enzyme glycerol-3-phosphate acyltransferase esterifies an acyl-group to the sn-1 position of sn-glycerol 3-phosphate to form 1-acyl-sn-glycerol 3-phosphate (lysophosphatidic acid or LPA). The next three steps are localized to the endoplasmic reticulum membrane. The enzyme 1-acyl-sn-glycerol-3-phosphate acyltransferase converts LPA into phosphatidic acid (1,2-diacyl-sn-glycerol 3-phosphate) by esterifying an acyl-group to the sn-2 position of the glycerol backbone. Next, magnesium-dependent phosphatidate phosphatase catalyzes the conversion of phosphatidic acid into diacylglycerol. Last, the enzyme diacylglycerol O-acyltransferase synthesizes triacylglycerol from diacylglycerol and a fatty acyl-CoA.

Pathway: De Novo Triacylglycerol Biosynthesis TG(a-25:0/13:0/i-19:0) (SMP0103393, PW104433)